# Metabolic pathways - Taylorella equigenitalis MCE9 (part 3 of 5)
KEGG pathway teq01100
Organism: Taylorella equigenitalis MCE9 (Prokaryotes > Bacteria > Betaproteobacteria > Taylorella)
Genes are placed on KEGG's reference pathway by orthology. The organism may not use every step.
Only part of this genome's gene assignments is listed here.

Valine/isoleucine biosynthesis, pyruvate => valine / 2-oxobutanoate => isoleucine (module M00019, partly present)
(9) (R)-2,3-Dihydroxy-3-methylpentanoate <=> (S)-3-Methyl-2-oxopentanoic acid. (R)-2,3-Dihydroxy-3-methylpentanoate <=> (S)-3-Methyl-2-oxopentanoic acid + H2O (R05070, EC 4.2.1.9). Catalysed by dihydroxy-acid dehydratase: TEQUI_0805.
(10) (S)-3-Methyl-2-oxopentanoic acid <=> L-Isoleucine. Reaction R02199.

KDO2-lipid A biosynthesis, Raetz pathway, LpxL-LpxM type (module M00060, partly present)
(1) UDP-N-acetyl-alpha-D-glucosamine <=> UDP-3-O-(3-hydroxytetradecanoyl)-N-acetylglucosamine. (3R)-3-Hydroxytetradecanoyl-[acyl-carrier protein] + UDP-N-acetyl-alpha-D-glucosamine <=> Acyl-carrier protein + UDP-3-O-(3-hydroxytetradecanoyl)-N-acetylglucosamine (R04567, EC 2.3.1.129). Catalysed by UDP-N-acetylglucosamine acyltransferase: TEQUI_1412.
(2) UDP-3-O-(3-hydroxytetradecanoyl)-N-acetylglucosamine <=> UDP-3-O-(3-hydroxytetradecanoyl)-D-glucosamine. UDP-3-O-(3-hydroxytetradecanoyl)-N-acetylglucosamine + H2O <=> UDP-3-O-(3-hydroxytetradecanoyl)-D-glucosamine + Acetate (R04587, EC 3.5.1.108). Catalysed by UDP-3-O-[3-hydroxymyristoyl] N-acetylglucosamine deacetylase: TEQUI_0301.
(3) UDP-3-O-(3-hydroxytetradecanoyl)-D-glucosamine <=> UDP-2,3-bis(3-hydroxytetradecanoyl)glucosamine. UDP-3-O-(3-hydroxytetradecanoyl)-D-glucosamine + (3R)-3-Hydroxytetradecanoyl-[acyl-carrier protein] <=> UDP-2,3-bis(3-hydroxytetradecanoyl)glucosamine + Acyl-carrier protein (R04550, EC 2.3.1.191). Catalysed by UDP-3-O-[3-hydroxymyristoyl] glucosamine N-acyltransferase: TEQUI_1410.
(4) UDP-2,3-bis(3-hydroxytetradecanoyl)glucosamine <=> Lipid X. UDP-2,3-bis(3-hydroxytetradecanoyl)glucosamine + H2O <=> UMP + Lipid X (R04549, EC 3.6.1.54). Catalysed by UDP-2,3-diacylglucosamine hydrolase: TEQUI_1195.
(5) UDP-2,3-bis(3-hydroxytetradecanoyl)glucosamine + Lipid X <=> Lipid A disaccharide. UDP-2,3-bis(3-hydroxytetradecanoyl)glucosamine + Lipid X <=> UDP + Lipid A disaccharide (R04606, EC 2.4.1.182). Catalysed by lipid-A-disaccharide synthase: TEQUI_1413.
(6) Lipid A disaccharide <=> 2,3,2'3'-Tetrakis(3-hydroxytetradecanoyl)-D-glucosaminyl-1,6-beta-D-glucosamine 1,4'-bisphosphate. ATP + Lipid A disaccharide <=> ADP + 2,3,2'3'-Tetrakis(3-hydroxytetradecanoyl)-D-glucosaminyl-1,6-beta-D-glucosamine 1,4'-bisphosphate (R04657, EC 2.7.1.130). Catalysed by tetraacyldisaccharide 4'-kinase: TEQUI_1373.
(7) 2,3,2'3'-Tetrakis(3-hydroxytetradecanoyl)-D-glucosaminyl-1,6-beta-D-glucosamine 1,4'-bisphosphate <=> 3-Deoxy-D-manno-octulosonyl-lipid IV(A). 2,3,2'3'-Tetrakis(3-hydroxytetradecanoyl)-D-glucosaminyl-1,6-beta-D-glucosamine 1,4'-bisphosphate + CMP-3-deoxy-D-manno-octulosonate <=> 3-Deoxy-D-manno-octulosonyl-lipid IV(A) + CMP (R04658, EC 2.4.99.12). Catalysed by 3-deoxy-D-manno-octulosonic-acid transferase: TEQUI_0679.
(8) 3-Deoxy-D-manno-octulosonyl-lipid IV(A) <=> KDO2-lipid IVA. 3-Deoxy-D-manno-octulosonyl-lipid IV(A) + CMP-3-deoxy-D-manno-octulosonate <=> KDO2-lipid IVA + CMP (R05074, EC 2.4.99.13). Catalysed by 3-deoxy-D-manno-octulosonic-acid transferase: TEQUI_0679.
(9) KDO2-lipid IVA <=> Lauroyl-KDO2-lipid IV(A). Dodecanoyl-[acyl-carrier protein] + KDO2-lipid IVA <=> Lauroyl-KDO2-lipid IV(A) + Acyl-carrier protein (R05146, EC 2.3.1.241). Catalysed by Kdo2-lipid IVA lauroyltransferase/acyltransferase: TEQUI_0447, TEQUI_0696.
(10) Lauroyl-KDO2-lipid IV(A) <=> KDO2-lipid A. Reaction R05075.

Riboflavin biosynthesis, plants and bacteria, GTP => riboflavin/FMN/FAD (module M00125, partly present)
(1) GTP <=> 2,5-Diamino-6-(5-phospho-D-ribosylamino)pyrimidin-4(3H)-one. GTP + 4 H2O <=> Formate + 2,5-Diamino-6-(5-phospho-D-ribosylamino)pyrimidin-4(3H)-one + 2 Orthophosphate (R00425, EC 3.5.4.25). Catalysed by 3,4-dihydroxy 2-butanone 4-phosphate synthase / GTP cyclohydrolase II: TEQUI_0965.
(2) 2,5-Diamino-6-(5-phospho-D-ribosylamino)pyrimidin-4(3H)-one <=> 5-Amino-6-(5'-phosphoribosylamino)uracil. 2,5-Diamino-6-(5-phospho-D-ribosylamino)pyrimidin-4(3H)-one + H2O <=> 5-Amino-6-(5'-phosphoribosylamino)uracil + Ammonia (R03459, EC 3.5.4.26). Catalysed by diaminohydroxyphosphoribosylaminopyrimidine deaminase / 5-amino-6-(5-phosphoribosylamino)uracil reductase: TEQUI_0389.
(3) 5-Amino-6-(5'-phosphoribosylamino)uracil <=> 5-Amino-6-(5'-phospho-D-ribitylamino)uracil. 5-Amino-6-(5'-phospho-D-ribitylamino)uracil + NADP+ <=> 5-Amino-6-(5'-phosphoribosylamino)uracil + NADPH + H+ (R03458, EC 1.1.1.193). Catalysed by diaminohydroxyphosphoribosylaminopyrimidine deaminase / 5-amino-6-(5-phosphoribosylamino)uracil reductase: TEQUI_0389.
(4) 5-Amino-6-(5'-phospho-D-ribitylamino)uracil <=> 5-Amino-6-(1-D-ribitylamino)uracil. Reaction R07280.
(5) New starting compound: D-Ribulose 5-phosphate <=> L-3,4-Dihydroxybutan-2-one 4-phosphate. D-Ribulose 5-phosphate <=> L-3,4-Dihydroxybutan-2-one 4-phosphate + Formate (R07281, EC 4.1.99.12). Catalysed by 3,4-dihydroxy 2-butanone 4-phosphate synthase / GTP cyclohydrolase II: TEQUI_0965.
(6) 5-Amino-6-(1-D-ribitylamino)uracil + L-3,4-Dihydroxybutan-2-one 4-phosphate <=> 6,7-Dimethyl-8-(D-ribityl)lumazine. 5-Amino-6-(1-D-ribitylamino)uracil + L-3,4-Dihydroxybutan-2-one 4-phosphate <=> 6,7-Dimethyl-8-(D-ribityl)lumazine + 2 H2O + Orthophosphate (R04457, EC 2.5.1.78). Catalysed by 6,7-dimethyl-8-ribityllumazine synthase: TEQUI_0966.
(7) 6,7-Dimethyl-8-(D-ribityl)lumazine <=> Riboflavin. 2 6,7-Dimethyl-8-(D-ribityl)lumazine <=> Riboflavin + 5-Amino-6-(1-D-ribitylamino)uracil (R00066, EC 2.5.1.9). Catalysed by riboflavin synthase: TEQUI_0388.
(8) Riboflavin <=> FMN. ATP + Riboflavin <=> ADP + FMN (R00549, EC 2.7.1.26). Catalysed by riboflavin kinase / FMN adenylyltransferase: TEQUI_0051.
(9) FMN <=> FAD. ATP + FMN <=> Diphosphate + FAD (R00161, EC 2.7.7.2). Catalysed by riboflavin kinase / FMN adenylyltransferase: TEQUI_0051.

C5 isoprenoid biosynthesis, non-mevalonate pathway (module M00096, partly present)
(1) D-Glyceraldehyde 3-phosphate + Pyruvate <=> 1-Deoxy-D-xylulose 5-phosphate. Pyruvate + D-Glyceraldehyde 3-phosphate <=> 1-Deoxy-D-xylulose 5-phosphate + CO2 (R05636, EC 2.2.1.7). Catalysed by 1-deoxy-D-xylulose-5-phosphate synthase: TEQUI_0084.
(2) 1-Deoxy-D-xylulose 5-phosphate <=> 2-C-Methyl-D-erythritol 4-phosphate. 2-C-Methyl-D-erythritol 4-phosphate + NADP+ <=> 1-Deoxy-D-xylulose 5-phosphate + NADPH + H+ (R05688, EC 1.1.1.267). Catalysed by 1-deoxy-D-xylulose-5-phosphate reductoisomerase: TEQUI_1406.
(3) 2-C-Methyl-D-erythritol 4-phosphate <=> 4-(Cytidine 5'-diphospho)-2-C-methyl-D-erythritol. 2-C-Methyl-D-erythritol 4-phosphate + CTP <=> 4-(Cytidine 5'-diphospho)-2-C-methyl-D-erythritol + Diphosphate (R05633, EC 2.7.7.60). Catalysed by 2-C-methyl-D-erythritol 4-phosphate cytidylyltransferase / 2-C-methyl-D-erythritol 2,4-cyclodiphosphate synthase: TEQUI_1061.
(4) 4-(Cytidine 5'-diphospho)-2-C-methyl-D-erythritol <=> 2-Phospho-4-(cytidine 5'-diphospho)-2-C-methyl-D-erythritol. 4-(Cytidine 5'-diphospho)-2-C-methyl-D-erythritol + ATP <=> 2-Phospho-4-(cytidine 5'-diphospho)-2-C-methyl-D-erythritol + ADP (R05634, EC 2.7.1.148). Catalysed by 4-diphosphocytidyl-2-C-methyl-D-erythritol kinase: TEQUI_0947.
(5) 2-Phospho-4-(cytidine 5'-diphospho)-2-C-methyl-D-erythritol <=> 2-C-Methyl-D-erythritol 2,4-cyclodiphosphate. 2-Phospho-4-(cytidine 5'-diphospho)-2-C-methyl-D-erythritol <=> 2-C-Methyl-D-erythritol 2,4-cyclodiphosphate + CMP (R05637, EC 4.6.1.12). Catalysed by 2-C-methyl-D-erythritol 4-phosphate cytidylyltransferase / 2-C-methyl-D-erythritol 2,4-cyclodiphosphate synthase: TEQUI_1061.
(6) 2-C-Methyl-D-erythritol 2,4-cyclodiphosphate <=> 1-Hydroxy-2-methyl-2-butenyl 4-diphosphate. 2-C-Methyl-D-erythritol 2,4-cyclodiphosphate + 2 Reduced ferredoxin <=> 1-Hydroxy-2-methyl-2-butenyl 4-diphosphate + H2O + 2 Oxidized ferredoxin (R08689, EC 1.17.7.1). Catalysed by (E)-4-hydroxy-3-methylbut-2-enyl-diphosphate synthase: TEQUI_1533. Alternatively: 1-Hydroxy-2-methyl-2-butenyl 4-diphosphate + H2O + Oxidized flavodoxin <=> 2-C-Methyl-D-erythritol 2,4-cyclodiphosphate + Reduced flavodoxin (R10859, EC 1.17.7.3). Catalysed by (E)-4-hydroxy-3-methylbut-2-enyl-diphosphate synthase: TEQUI_1533.
(7) 1-Hydroxy-2-methyl-2-butenyl 4-diphosphate <=> Isopentenyl diphosphate. 1-Hydroxy-2-methyl-2-butenyl 4-diphosphate + 2 Reduced ferredoxin + 2 H+ <=> Isopentenyl diphosphate + 2 Oxidized ferredoxin + H2O (R05884, EC 1.17.7.4). Catalysed by 4-hydroxy-3-methylbut-2-en-1-yl diphosphate reductase: TEQUI_1128.
(8) Isopentenyl diphosphate <=> Dimethylallyl diphosphate. Reaction R01123.

Gluconeogenesis, oxaloacetate => fructose-6P (module M00003, partly present)
(1) Oxaloacetate <=> Phosphoenolpyruvate. Reaction R00431 or R00726 or R00341.
(2) Phosphoenolpyruvate <=> 2-Phospho-D-glycerate. 2-Phospho-D-glycerate <=> Phosphoenolpyruvate + H2O (R00658, EC 4.2.1.11). Catalysed by enolase 1/2/3: TEQUI_0011.
(3) 2-Phospho-D-glycerate <=> 3-Phospho-D-glycerate (R01518, EC 5.4.2.11). Catalysed by 2,3-bisphosphoglycerate-dependent phosphoglycerate mutase: TEQUI_0744.
(4) 3-Phospho-D-glycerate <=> 3-Phospho-D-glyceroyl phosphate. Reaction R01512 (TEQUI_0350), as in step 2 of module M00165.
(5) 3-Phospho-D-glyceroyl phosphate <=> D-Glyceraldehyde 3-phosphate. Reaction R01061 (TEQUI_0351), as in step 3 of module M00165.
(6) D-Glyceraldehyde 3-phosphate <=> Glycerone phosphate. Reaction R01015 (TEQUI_1037), as in step 4 of module M00165.
(7) Glycerone phosphate + D-Glyceraldehyde 3-phosphate <=> D-Fructose 1,6-bisphosphate. Reaction R01068 (TEQUI_0348), as in step 5 of module M00165.
(8) D-Fructose 1,6-bisphosphate <=> D-Fructose 6-phosphate. Reaction R00762 (TEQUI_1137), as in step 6 of module M00165.

Methionine biosynthesis, aspartate => homoserine => methionine (module M00017, partly present)
(1) L-Aspartate <=> 4-Phospho-L-aspartate. Reaction R00480 (TEQUI_1209), as in step 1 of module M00016.
(2) 4-Phospho-L-aspartate <=> L-Aspartate 4-semialdehyde. Reaction R02291 (TEQUI_1481), as in step 2 of module M00016.
(3) L-Aspartate 4-semialdehyde <=> L-Homoserine. Reaction R01773 (TEQUI_1322), as in step 3 of module M00018. Alternatively: Reaction R01775 (TEQUI_1322), as in step 3 of module M00018.
(4) L-Homoserine <=> O-Succinyl-L-homoserine. Succinyl-CoA + L-Homoserine <=> CoA + O-Succinyl-L-homoserine (R01777, EC 2.3.1.46). Catalysed by homoserine O-acetyltransferase/O-succinyltransferase: TEQUI_0452.
(5) O-Succinyl-L-homoserine <=> L-Cystathionine. Reaction R03260.
(6) From the product of step 3: L-Homoserine <=> O-Phospho-L-homoserine. Reaction R01771 (TEQUI_1491), as in step 4 of module M00018.
(7) O-Phospho-L-homoserine <=> L-Cystathionine. Reaction R13363.
(8) L-Cystathionine <=> L-Homocysteine. Reaction R01286.
(9) L-Homocysteine <=> L-Methionine. 5-Methyltetrahydropteroyltri-L-glutamate + L-Homocysteine <=> Tetrahydropteroyltri-L-glutamate + L-Methionine (R04405, EC 2.1.1.14). Catalysed by 5-methyltetrahydropteroyltriglutamate--homocysteine methyltransferase: TEQUI_0936.

De novo pyrimidine biosynthesis, glutamine (+ PRPP) => UMP (module M00051, partly present)
(1) L-Glutamine <=> Carbamoyl phosphate. 2 ATP + L-Glutamine + HCO3- + H2O <=> 2 ADP + Orthophosphate + L-Glutamate + Carbamoyl phosphate (R00575, EC 6.3.5.5). Catalysed by carbamoyl-phosphate synthase large subunit: TEQUI_0239; carbamoyl-phosphate synthase small subunit: TEQUI_0240.
(2) Carbamoyl phosphate <=> N-Carbamoyl-L-aspartate. Carbamoyl phosphate + L-Aspartate <=> Orthophosphate + N-Carbamoyl-L-aspartate (R01397, EC 2.1.3.2). Catalysed by aspartate carbamoyltransferase catalytic subunit: TEQUI_0416.
(3) N-Carbamoyl-L-aspartate <=> (S)-Dihydroorotate. (S)-Dihydroorotate + H2O <=> N-Carbamoyl-L-aspartate (R01993, EC 3.5.2.3). Catalysed by dihydroorotase: TEQUI_0415, TEQUI_1026.
(4) (S)-Dihydroorotate <=> Orotate. (S)-Dihydroorotate + Quinone <=> Orotate + Hydroquinone (R01868, EC 1.3.5.2). Catalysed by dihydroorotate dehydrogenase: TEQUI_0271.
(5) Orotate + 5-Phospho-alpha-D-ribose 1-diphosphate <=> Orotidine 5'-phosphate. Orotidine 5'-phosphate + Diphosphate <=> Orotate + 5-Phospho-alpha-D-ribose 1-diphosphate (R01870, EC 2.4.2.10). Catalysed by orotate phosphoribosyltransferase: TEQUI_0448.
(6) Orotidine 5'-phosphate <=> UMP. Orotidine 5'-phosphate <=> UMP + CO2 (R00965, EC 4.1.1.23). Catalysed by orotidine-5'-phosphate decarboxylase: TEQUI_0971.

Pentose phosphate pathway (Pentose phosphate cycle) (module M00004, partly present)
(1) beta-D-Glucose 6-phosphate <=> D-Glucono-1,5-lactone 6-phosphate. Reaction R02736 or R10907.
(2) D-Glucono-1,5-lactone 6-phosphate <=> 6-Phospho-D-gluconate. Reaction R02035.
(3) 6-Phospho-D-gluconate <=> D-Ribulose 5-phosphate. Reaction R01528 or R10221.
(4) D-Ribulose 5-phosphate <=> D-Xylulose 5-phosphate. Reaction R01529 (TEQUI_0840), as in step 13 of module M00165.
(5) From the product of step 3: D-Ribulose 5-phosphate <=> D-Ribose 5-phosphate. Reaction R01056 (TEQUI_1331), as in step 12 of module M00165.
(6) D-Ribose 5-phosphate + D-Xylulose 5-phosphate <=> Sedoheptulose 7-phosphate + D-Glyceraldehyde 3-phosphate. Reaction R01641 (TEQUI_0352), as in step 11 of module M00165.
(7) Sedoheptulose 7-phosphate + D-Glyceraldehyde 3-phosphate <=> D-Erythrose 4-phosphate + D-Fructose 6-phosphate. Reaction R08575.
(8) D-Erythrose 4-phosphate + D-Xylulose 5-phosphate <=> D-Fructose 6-phosphate + D-Glyceraldehyde 3-phosphate. Reaction R01067 (TEQUI_0352), as in step 7 of module M00165.
(9) D-Fructose 6-phosphate <=> alpha-D-Glucose 6-phosphate. alpha-D-Glucose 6-phosphate <=> D-Fructose 6-phosphate (R13199, EC 5.3.1.9). Catalysed by glucose-6-phosphate isomerase: TEQUI_0262.
(10) alpha-D-Glucose 6-phosphate <=> beta-D-Glucose 6-phosphate (R02739, EC 5.3.1.9). Catalysed by glucose-6-phosphate isomerase: TEQUI_0262.

Thiamine biosynthesis, prokaryotes, AIR (+ DXP/glycine) => TMP/TPP (module M00895, partly present)
(1) Sulfur-carrier protein <=> Adenylyl-[sulfur-carrier protein]. Reaction R07459.
(2) Adenylyl-[sulfur-carrier protein] <=> Thiocarboxy-[sulfur-carrier protein]. Reaction R07461.
(3) New starting compound: Glycine <=> Iminoglycine. Glycine + Oxygen <=> Iminoglycine + Hydrogen peroxide (R07463, EC 1.4.3.19). Catalysed by glycine oxidase: TEQUI_0284.
(4) 1-Deoxy-D-xylulose 5-phosphate + Iminoglycine + Thiocarboxy-[sulfur-carrier protein] <=> 2-[(2R,5Z)-2-Carboxy-4-methylthiazol-5(2H)-ylidene]ethyl phosphate. 1-Deoxy-D-xylulose 5-phosphate + Iminoglycine + Thiocarboxy-[sulfur-carrier protein] <=> 2-[(2R,5Z)-2-Carboxy-4-methylthiazol-5(2H)-ylidene]ethyl phosphate + Sulfur-carrier protein + 2 H2O (R10247, EC 2.8.1.10). Catalysed by thiazole synthase: TEQUI_0286.
(5) 2-[(2R,5Z)-2-Carboxy-4-methylthiazol-5(2H)-ylidene]ethyl phosphate <=> 2-(2-Carboxy-4-methylthiazol-5-yl)ethyl phosphate. Reaction R09977.
(6) New starting compound: Aminoimidazole ribotide <=> 4-Amino-2-methyl-5-(phosphooxymethyl)pyrimidine. Aminoimidazole ribotide + S-Adenosyl-L-methionine <=> 4-Amino-2-methyl-5-(phosphooxymethyl)pyrimidine + 5'-Deoxyadenosine + L-Methionine + Formate + CO (R03472, EC 4.1.99.17). Catalysed by phosphomethylpyrimidine synthase: TEQUI_1222.
(7) 4-Amino-2-methyl-5-(phosphooxymethyl)pyrimidine <=> 4-Amino-5-hydroxymethyl-2-methylpyrimidine diphosphate. ATP + 4-Amino-2-methyl-5-(phosphooxymethyl)pyrimidine <=> ADP + 4-Amino-5-hydroxymethyl-2-methylpyrimidine diphosphate (R04509, EC 2.7.4.7). Catalysed by hydroxymethylpyrimidine/phosphomethylpyrimidine kinase: TEQUI_0866.
(8) 4-Amino-5-hydroxymethyl-2-methylpyrimidine diphosphate + 2-(2-Carboxy-4-methylthiazol-5-yl)ethyl phosphate <=> Thiamin monophosphate. 4-Amino-5-hydroxymethyl-2-methylpyrimidine diphosphate + 2-(2-Carboxy-4-methylthiazol-5-yl)ethyl phosphate <=> Thiamin monophosphate + Diphosphate + CO2 (R10712, EC 2.5.1.3). Catalysed by thiamine-phosphate pyrophosphorylase: TEQUI_0420.
(9) Thiamin monophosphate <=> Thiamin diphosphate. ATP + Thiamin monophosphate <=> ADP + Thiamin diphosphate (R00617, EC 2.7.4.16). Catalysed by thiamine-monophosphate kinase: TEQUI_0968.

Ubiquinone biosynthesis, prokaryotes, chorismate (+ polyprenyl-PP) => ubiquinol (module M00117, partly present)
(1) Chorismate <=> 4-Hydroxybenzoate. Reaction R01302.
(2) 4-Hydroxybenzoate + all-trans-Polyprenyl diphosphate <=> 4-Hydroxy-3-polyprenylbenzoate. all-trans-Polyprenyl diphosphate + 4-Hydroxybenzoate <=> 4-Hydroxy-3-polyprenylbenzoate + Diphosphate (R05000, EC 2.5.1.39). Catalysed by 4-hydroxybenzoate polyprenyltransferase: TEQUI_0673.
(3) 4-Hydroxy-3-polyprenylbenzoate <=> 2-Polyprenylphenol. 2-Polyprenylphenol + CO2 <=> 4-Hydroxy-3-polyprenylbenzoate (R04985, EC 4.1.1.98). Catalysed by 4-hydroxy-3-polyprenylbenzoate decarboxylase: TEQUI_0356; flavin prenyltransferase: TEQUI_0881.
(4) 2-Polyprenylphenol <=> 2-Polyprenyl-6-hydroxyphenol. Reaction R08768.
(5) 2-Polyprenyl-6-hydroxyphenol <=> 2-Polyprenyl-6-methoxyphenol. 2-Polyprenyl-6-hydroxyphenol + S-Adenosyl-L-methionine <=> 2-Polyprenyl-6-methoxyphenol + S-Adenosyl-L-homocysteine (R08769, EC 2.1.1.222). Catalysed by 2-polyprenyl-6-hydroxyphenyl methylase / 3-demethylubiquinone-9 3-methyltransferase: TEQUI_1156.
(6) 2-Polyprenyl-6-methoxyphenol <=> 2-Methoxy-6-all-trans-polyprenyl-1,4-benzoquinol. Reaction R12658.
(7) 2-Methoxy-6-all-trans-polyprenyl-1,4-benzoquinol <=> 5-Methoxy-2-methyl-3-(all-trans-polyprenyl)benzene-1,4-diol. S-Adenosyl-L-methionine + 2-Methoxy-6-all-trans-polyprenyl-1,4-benzoquinol <=> S-Adenosyl-L-homocysteine + 5-Methoxy-2-methyl-3-(all-trans-polyprenyl)benzene-1,4-diol (R09737, EC 2.1.1.201). Catalysed by demethylmenaquinone methyltransferase / 2-methoxy-6-polyprenyl-1,4-benzoquinol methylase: TEQUI_0861.
(8) 5-Methoxy-2-methyl-3-(all-trans-polyprenyl)benzene-1,4-diol <=> 3-Demethylubiquinol. Reaction R12067.
(9) 3-Demethylubiquinol <=> Ubiquinol. S-Adenosyl-L-methionine + 3-Demethylubiquinol <=> S-Adenosyl-L-homocysteine + Ubiquinol (R12657, EC 2.1.1.64). Catalysed by 2-polyprenyl-6-hydroxyphenyl methylase / 3-demethylubiquinone-9 3-methyltransferase: TEQUI_1156.

Pyridoxal phosphate biosynthesis, erythrose-4P => pyridoxal-P (module M00124, partly present)
(1) D-Erythrose 4-phosphate <=> 4-Phospho-D-erythronate. Reaction R01825.
(2) 4-Phospho-D-erythronate <=> 2-Oxo-3-hydroxy-4-phosphobutanoate. Reaction R04210.
(3) 2-Oxo-3-hydroxy-4-phosphobutanoate <=> O-Phospho-4-hydroxy-L-threonine. O-Phospho-4-hydroxy-L-threonine + 2-Oxoglutarate <=> 2-Oxo-3-hydroxy-4-phosphobutanoate + L-Glutamate (R05085, EC 2.6.1.52). Catalysed by phosphoserine aminotransferase: TEQUI_1159.
(4) O-Phospho-4-hydroxy-L-threonine <=> 2-Amino-3-oxo-4-phosphonooxybutyrate. O-Phospho-4-hydroxy-L-threonine + NAD+ <=> 2-Amino-3-oxo-4-phosphonooxybutyrate + NADH + H+ (R05681, EC 1.1.1.262). Catalysed by 4-hydroxythreonine-4-phosphate dehydrogenase: TEQUI_0339.
(5) 2-Amino-3-oxo-4-phosphonooxybutyrate <=> 3-Amino-2-oxopropyl phosphate. 2-Amino-3-oxo-4-phosphonooxybutyrate <=> 3-Amino-2-oxopropyl phosphate + CO2 (R07406, EC 1.1.1.262). Catalysed by 4-hydroxythreonine-4-phosphate dehydrogenase: TEQUI_0339.
(6) 3-Amino-2-oxopropyl phosphate <=> Pyridoxine phosphate. 3-Amino-2-oxopropyl phosphate + 1-Deoxy-D-xylulose 5-phosphate <=> Pyridoxine phosphate + Orthophosphate + 2 H2O (R05838, EC 2.6.99.2). Catalysed by pyridoxine 5-phosphate synthase: TEQUI_1440.
(7) Pyridoxine phosphate <=> Pyridoxal phosphate. Pyridoxine phosphate + Oxygen <=> Hydrogen peroxide + Pyridoxal phosphate (R00278, EC 1.4.3.5). Catalysed by pyridoxamine 5'-phosphate oxidase: TEQUI_0342.

Arginine biosynthesis, glutamate => acetylcitrulline => arginine (module M00845, partly present)
(1) L-Glutamate <=> N-Acetyl-L-glutamate. Reaction R00259.
(2) N-Acetyl-L-glutamate <=> N-Acetyl-L-glutamate 5-phosphate. ATP + N-Acetyl-L-glutamate <=> ADP + N-Acetyl-L-glutamate 5-phosphate (R02649, EC 2.7.2.8). Catalysed by acetylglutamate kinase: TEQUI_0598.
(3) N-Acetyl-L-glutamate 5-phosphate <=> N-Acetyl-L-glutamate 5-semialdehyde. N-Acetyl-L-glutamate 5-semialdehyde + Orthophosphate + NADP+ <=> N-Acetyl-L-glutamate 5-phosphate + NADPH + H+ (R03443, EC 1.2.1.38). Catalysed by N-acetyl-gamma-glutamyl-phosphate reductase: TEQUI_0600.
(4) N-Acetyl-L-glutamate 5-semialdehyde <=> N-Acetylornithine. N-Acetylornithine + 2-Oxoglutarate <=> N-Acetyl-L-glutamate 5-semialdehyde + L-Glutamate (R02283, EC 2.6.1.11). Catalysed by acetylornithine/N-succinyldiaminopimelate aminotransferase: TEQUI_0599.
(5) N-Acetylornithine + Carbamoyl phosphate <=> N-Acetyl-L-citrulline. Reaction R07245.
(6) N-Acetyl-L-citrulline <=> L-Citrulline. Reaction R09107.
(7) L-Citrulline + L-Aspartate <=> N-(L-Arginino)succinate. Reaction R01954 (TEQUI_1365), as in step 2 of module M00844.
(8) N-(L-Arginino)succinate <=> L-Arginine + Fumarate. Reaction R01086 (TEQUI_1456), as in step 3 of module M00844.

ADP-LDmanHep biosynthesis, sedoheptulose-7P => ADP-LDmanHep (module M00064, partly present)
(1) Sedoheptulose 7-phosphate <=> D-glycero-beta-D-manno-Heptose 7-phosphate (R05645, EC 5.3.1.28). Catalysed by D-sedoheptulose 7-phosphate isomerase: TEQUI_0845.
(2) D-glycero-beta-D-manno-Heptose 7-phosphate <=> D-glycero-beta-D-manno-Heptose 1,7-bisphosphate. ATP + D-glycero-beta-D-manno-Heptose 7-phosphate <=> ADP + D-glycero-beta-D-manno-Heptose 1,7-bisphosphate (R05646, EC 2.7.1.167). Catalysed by D-glycero-beta-D-manno-heptose-7-phosphate kinase: TEQUI_1167.
(3) D-glycero-beta-D-manno-Heptose 1,7-bisphosphate <=> D-glycero-beta-D-manno-Heptose 1-phosphate. D-glycero-beta-D-manno-Heptose 1,7-bisphosphate + H2O <=> D-glycero-beta-D-manno-Heptose 1-phosphate + Orthophosphate (R05647, EC 3.1.3.82). Catalysed by D-glycero-D-manno-heptose 1,7-bisphosphate phosphatase: TEQUI_0320.
(4) D-glycero-beta-D-manno-Heptose 1-phosphate <=> ADP-D-glycero-beta-D-manno-heptose. ATP + D-glycero-beta-D-manno-Heptose 1-phosphate <=> Diphosphate + ADP-D-glycero-beta-D-manno-heptose (R05644, EC 2.7.7.70). Catalysed by D-glycero-beta-D-manno-heptose 1-phosphate adenylyltransferase: TEQUI_0864.
(5) ADP-D-glycero-beta-D-manno-heptose <=> ADP-L-glycero-beta-D-manno-heptose. Reaction R05176.

Fatty acid biosynthesis, initiation (module M00082, partly present)
(1) Acetyl-CoA <=> Malonyl-CoA. ATP + Acetyl-CoA + HCO3- <=> ADP + Orthophosphate + Malonyl-CoA (R00742, EC 6.4.1.2). Catalysed by acetyl-CoA carboxylase, biotin carboxylase subunit: TEQUI_0408; acetyl-CoA carboxylase carboxyl transferase subunit alpha: TEQUI_1199; acetyl-CoA carboxylase carboxyl transferase subunit beta: TEQUI_1087.
(2) Malonyl-CoA <=> Malonyl-[acyl-carrier protein]. Malonyl-CoA + Acyl-carrier protein <=> CoA + Malonyl-[acyl-carrier protein] (R01626, EC 2.3.1.39). Catalysed by [acyl-carrier-protein] S-malonyltransferase: TEQUI_1098.
(3) From the substrate of step 1: Acetyl-CoA <=> Acetyl-[acyl-carrier protein]. Reaction R01624.
(4) Acetyl-[acyl-carrier protein] + Malonyl-[acyl-carrier protein] <=> Acetoacetyl-[acp]. Reaction R04355 (TEQUI_1101), as in step 1 of module M00083.
  Alternative to steps 3-4: Acetyl-CoA + Malonyl-[acyl-carrier protein] <=> Acetoacetyl-[acp]. Acetyl-CoA + Malonyl-[acyl-carrier protein] <=> Acetoacetyl-[acp] + CoA + CO2 (R10707, EC 2.3.1.180). Catalysed by 3-oxoacyl-[acyl-carrier-protein] synthase III: TEQUI_1097.

Methionine degradation (module M00035, partly present)
(1) L-Methionine <=> S-Adenosyl-L-methionine. Orthophosphate + Diphosphate + S-Adenosyl-L-methionine <=> ATP + L-Methionine + H2O (R00177, EC 2.5.1.6). Catalysed by S-adenosylmethionine synthetase: TEQUI_0446.
(2) S-Adenosyl-L-methionine <=> S-Adenosyl-L-homocysteine. S-Adenosyl-L-methionine + DNA cytosine <=> S-Adenosyl-L-homocysteine + 5-Methylcytosine in DNA (R04858, EC 2.1.1.37). Catalysed by DNA (cytosine-5)-methyltransferase 1: TEQUI_0069, TEQUI_0223, TEQUI_1562, TEQUI_1564.
(3) S-Adenosyl-L-homocysteine <=> L-Homocysteine. S-Adenosyl-L-homocysteine + H2O <=> Adenosine + L-Homocysteine (R00192, EC 3.13.2.1). Catalysed by adenosylhomocysteinase: TEQUI_0445.
(4) L-Serine + L-Homocysteine <=> L-Cystathionine. Reaction R01290.

C1-unit interconversion, prokaryotes (module M00140, partly present)
(1) Tetrahydrofolate <=> 5,10-Methylenetetrahydrofolate. 5,10-Methylenetetrahydrofolate + Glycine + H2O <=> Tetrahydrofolate + L-Serine (R00945, EC 2.1.2.1). Catalysed by glycine hydroxymethyltransferase: TEQUI_0391.
(2) 5,10-Methylenetetrahydrofolate <=> 5,10-Methenyltetrahydrofolate. 5,10-Methylenetetrahydrofolate + NADP+ <=> 5,10-Methenyltetrahydrofolate + NADPH (R01220, EC 1.5.1.5). Catalysed by methylenetetrahydrofolate dehydrogenase (NADP+) / methenyltetrahydrofolate cyclohydrolase: TEQUI_1384.
(3) 5,10-Methenyltetrahydrofolate <=> 10-Formyltetrahydrofolate. 5,10-Methenyltetrahydrofolate + H2O <=> 10-Formyltetrahydrofolate + H+ (R01655, EC 3.5.4.9). Catalysed by methylenetetrahydrofolate dehydrogenase (NADP+) / methenyltetrahydrofolate cyclohydrolase: TEQUI_1384.
(4) 10-Formyltetrahydrofolate <=> Tetrahydrofolate. Reaction R00943.

Isoleucine biosynthesis, pyruvate => 2-oxobutanoate (module M00535, partly present)
(1) Pyruvate <=> (R)-2-Methylmalate. Reaction R07399.
(2) (R)-2-Methylmalate <=> 2-Methylmaleate. (R)-2-Methylmalate <=> 2-Methylmaleate + H2O (R03896, EC 4.2.1.35). Catalysed by 3-isopropylmalate/(R)-2-methylmalate dehydratase large subunit: TEQUI_1484; 3-isopropylmalate/(R)-2-methylmalate dehydratase small subunit: TEQUI_1483.
(3) 2-Methylmaleate <=> D-erythro-3-Methylmalate. 2-Methylmaleate + H2O <=> D-erythro-3-Methylmalate (R03898, EC 4.2.1.35). Catalysed by 3-isopropylmalate/(R)-2-methylmalate dehydratase large subunit: TEQUI_1484; 3-isopropylmalate/(R)-2-methylmalate dehydratase small subunit: TEQUI_1483.
(4) D-erythro-3-Methylmalate <=> 2-Oxobutanoate. 2-Oxobutanoate + CO2 + NADH + H+ <=> D-erythro-3-Methylmalate + NAD+ (R00994, EC 1.1.1.85). Catalysed by 3-isopropylmalate dehydrogenase: TEQUI_1482.

Thiamine salvage pathway, HMP/HET => TMP (module M00899, partly present)
(1) 5-(2-Hydroxyethyl)-4-methylthiazole <=> 4-Methyl-5-(2-phosphooxyethyl)thiazole. Reaction R04448.
(2) New starting compound: 4-Amino-5-hydroxymethyl-2-methylpyrimidine <=> 4-Amino-2-methyl-5-(phosphooxymethyl)pyrimidine. ATP + 4-Amino-5-hydroxymethyl-2-methylpyrimidine <=> ADP + 4-Amino-2-methyl-5-(phosphooxymethyl)pyrimidine (R03471, EC 2.7.1.49). Catalysed by hydroxymethylpyrimidine/phosphomethylpyrimidine kinase: TEQUI_0866.
(3) 4-Amino-2-methyl-5-(phosphooxymethyl)pyrimidine <=> 4-Amino-5-hydroxymethyl-2-methylpyrimidine diphosphate. Reaction R04509 (TEQUI_0866), as in step 7 of module M00895.
